Carbon fixation in photosynthetic organisms in Coprothermobacter proteolyticus (strain ATCC 35245 / DSM 5265 / BT)
Subsystem of Path2Models BMID000000140838, a genome-scale metabolic model of Coprothermobacter proteolyticus (strain ATCC 35245 / DSM 5265 / BT). It holds 18 reactions and 25 genes.
The model assigns no subsystems; reactions are grouped by the KEGG pathway of their KEGG reaction, so a group may be only a fragment of its pathway. Arrows are two-way because the pipeline did not curate directions.

reaction | equation | compartment | EC | gene rule | PMID
D-fructose-1,6-bisphosphate D-glyceraldehyde-3-phosphate-lyase (glycerone-phosphate-forming) | D-fructofuranose 1,6-bisphosphate(4-) <-> D-glyceraldehyde 3-phosphate + glycerone phosphate | intracellular | 4.1.2.13 | COPRO5265_0247 or MetaCyc_GH7M_244_MONOMER | -
D-glyceraldehyde-3-phosphate:NAD+ oxidoreductase (phosphorylating) | H(+) + NADH(2-) + 3-phosphonato-D-glyceroyl phosphate(4-) <-> D-glyceraldehyde 3-phosphate + NAD(+) + phosphate | intracellular | 1.2.1.12, 1.2.1.13, 1.2.1.59 | COPRO5265_0728 | -
D-glyceraldehyde-3-phosphate aldose-ketose-isomerase | glycerone phosphate <-> D-glyceraldehyde 3-phosphate | intracellular | 5.3.1.1 | COPRO5265_0730 or MetaCyc_GH7M_723_MONOMER | -
Sedoheptulose-7-phosphate:D-glyceraldehyde-3-phosphate glycolaldehyde transferase | sedoheptulose 7-phosphate(2-) + D-glyceraldehyde 3-phosphate <-> D-xylulose 5-phosphate(2-) + D-ribose 5-phosphate | intracellular | 2.2.1.1 | COPRO5265_0387 or MetaCyc_GH7M_383_MONOMER | -
D-ribose-5-phosphate aldose-ketose-isomerase | D-ribulose 5-phosphate(2-) <-> D-ribose 5-phosphate | intracellular | 5.3.1.20, 5.3.1.6 | COPRO5265_0714 or MetaCyc_GH7M_707_MONOMER | -
D-Ribulose-5-phosphate 3-epimerase | D-xylulose 5-phosphate(2-) <-> D-ribulose 5-phosphate(2-) | intracellular | 5.1.3.1 | COPRO5265_0366 or MetaCyc_GH7M_362_MONOMER | -
D-Fructose 6-phosphate:D-glyceraldehyde-3-phosphate glycolaldehyde transferase | D-xylulose 5-phosphate(2-) + D-erythrose 4-phosphate(2-) <-> D-glyceraldehyde 3-phosphate + beta-D-fructofuranose 6-phosphate(2-) | intracellular | 2.2.1.1 | COPRO5265_0387 or MetaCyc_GH7M_383_MONOMER | -
D-glyceraldehyde-3-phosphate:NADP+ oxidoreductase (phosphorylating) | H(+) + 3-phosphonato-D-glyceroyl phosphate(4-) + NADPH <-> NADP(+) + D-glyceraldehyde 3-phosphate + phosphate | intracellular | 1.2.1.13, 1.2.1.59 | COPRO5265_0728 or MetaCyc_GH7M_721_MONOMER | -
(S)-Malate:NADP+ oxidoreductase(oxaloacetate-decarboxylating) | CO(2) + pyruvate + NADPH <-> NADP(+) + (S)-malate | intracellular | 1.1.1.38, 1.1.1.39, 1.1.1.40, 4.1.1.3 | MetaCyc_GH7M_577_MONOMER | -
(S)-malate:NAD+ oxidoreductase (decarboxylating) | NAD(+) + (S)-malate <-> NADH(2-) + CO(2) + pyruvate | intracellular | 1.1.1.38, 1.1.1.39, 1.1.1.40, 4.1.1.3 | COPRO5265_0583 or MetaCyc_GH7M_577_MONOMER | -
ATP:oxaloacetate carboxy-lyase (transphosphorylating;phosphoenolpyruvate-forming) | CO(2) + ADP + phosphoenolpyruvate <-> ATP + oxaloacetate | intracellular | 4.1.1.49 | COPRO5265_0282 or MetaCyc_GH7M_278_MONOMER | -
phosphate:oxaloacetate carboxy-lyase (adding phosphate;phosphoenolpyruvate-forming) | H(+) + oxaloacetate + phosphate <-> CO(2) + H2O + phosphoenolpyruvate | intracellular | 4.1.1.31 | COPRO5265_0282 | -
ATP:pyruvate,phosphate phosphotransferase | pyruvate + ATP + phosphate <-> H(+) + diphosphate(3-) + AMP + phosphoenolpyruvate | intracellular | 2.7.9.1 | COPRO5265_0495 or MetaCyc_GH7M_490_MONOMER | -
(S)-malate:NAD+ oxidoreductase | H(+) + NADH(2-) + oxaloacetate <-> NAD(+) + (S)-malate | intracellular | 1.1.1.299, 1.1.1.37, 1.1.1.38 | MetaCyc_GH7M_577_MONOMER | -
L-Aspartate:2-oxoglutarate aminotransferase | oxaloacetate + L-glutamate <-> 2-oxoglutarate + L-aspartate(1-) | intracellular | 2.6.1.1 | MetaCyc_GH7M_1184_MONOMER | -
D-Fructose-1,6-bisphosphate 1-phosphohydrolase | H2O + D-fructofuranose 1,6-bisphosphate(4-) <-> beta-D-fructofuranose 6-phosphate(2-) + phosphate | intracellular | 3.1.3.11 | COPRO5265_0668 or COPRO5265_0860 or COPRO5265_0862 or MetaCyc_GH7M_230_MONOMER | -
Sedoheptulose 1,7-bisphosphate D-glyceraldehyde-3-phosphate-lyase | D-erythrose 4-phosphate(2-) + glycerone phosphate <-> sedoheptulose 1,7-bisphosphate(4-) | intracellular | 4.1.2.-, 4.1.2.13 | COPRO5265_0247 | -
ATP:3-phospho-D-glycerate 1-phosphotransferase | 3-phosphonato-D-glyceroyl phosphate(4-) + ADP <-> 3-phospho-D-glycerate + ATP | intracellular | 2.7.2.3 | COPRO5265_0729 or MetaCyc_GH7M_722_MONOMER | -